folate transformations II in Veillonella sp. oral taxon 158 str. F0412
Subsystem of Generated by homology with MetaCyc database (JunGeng/Microbiota-D3), a genome-scale metabolic model of Veillonella sp. oral taxon 158 str. F0412. It holds 8 reactions and 8 genes.

1. cob(I)alamin-dependent methionine synthase, EC 2.1.1.13
   5-METHYL-THF-GLU-N + L-homocysteine -> L-methionine + H4PteGlun  (system)
   Genes: WP_009351552.1

2. serine hydroxymethyltransferase;5,10-methylenetetrahydrofolate:glycine hydroxymethyltransferase, EC 2.1.2.1
   L-serine + H4PteGlun <-> glycine + (-)CH2H4folate + H2O  (system)
   Genes: WP_009351693.1

3. 5,10-methylenetetrahydrofolate reductase;methylene tetrahydrofolate reductase, EC 1.5.1.20
   (-)CH2H4folate + NADH + H+ -> 5-METHYL-THF-GLU-N + NAD+  (system)
   Genes: WP_009351545.1

4. dTMP synthase;thymidylate synthase;5,10-methylenetetrahydrofolate:dUMP C-methyltransferase, EC 2.1.1.45
   dUMP + (-)CH2H4folate -> DIHYDROFOLATE-GLU-N + dTMP  (system)
   Genes: WP_009351046.1

5. dihydrofolate reductase, EC 1.5.1.3
   DIHYDROFOLATE-GLU-N + NADPH + H+ -> NADP+ + H4PteGlun  (system)
   Genes: WP_009351009.1

6. formate--tetrahydrofolate ligase;formate:tetrahydrofolate ligase;formyltetrahydrofolate synthetase;formate:tetrahydropteroylpolyglutamate ligase;formate-tetrahydrofolate ligase, EC 6.3.4.3
   ATP + formate + H4PteGlun <-> ADP + FORMYL-THF-GLU-N + phosphate  (system)
   Genes: WP_009351065.1

7. methenyl tetrahydrofolate cyclohydrolase;methenyltetrahydrofolate cyclohydrolase;5,10-methenyltetrahydrofolate 5-hydrolase (decyclizing);5,10-methenyl-tetrahydropteroyl-[gamma-Glu] 5-hydrolase (decyclizing), EC 3.5.4.9
   5-10-METHENYL-THF-GLU-N + H2O <-> FORMYL-THF-GLU-N + H+  (system)
   Genes: WP_009350992.1 or WP_009351158.1

8. NADP-dependent methylene tetrahydrofolate dehydrogenase;NADP+-dependent methylenetetrahydrofolate dehydrogenase;NADP-dependent methylenetetrahydrofolate dehydrogenase;5,10-methylenetetrahydrofolate:NADP+ oxidoreductase, EC 1.5.1.5
   (-)CH2H4folate + NADP+ <-> 5-10-METHENYL-THF-GLU-N + NADPH  (system)
   Genes: WP_009350992.1